Path2Models BMID000000140666: Glycerophospholipid metabolism
Organism: Kribbella flavida (strain DSM 17836 / JCM 10339 / NBRC 14399)
19 reactions and 27 genes.
The model assigns no subsystems; reactions are grouped by the KEGG pathway of their KEGG reaction, so a group may be only a fragment of its pathway. Arrows are two-way because the pipeline did not curate directions.

reaction | equation | compartment | EC | gene rule | PMID
sn-Glycero-3-phosphoethanolamine glycerophosphohydrolase | H2O + sn-glycero-3-phosphoethanolamine zwitterion ⇌ H(+) + ethanolamine + sn-glycerol 3-phosphate(2-) | intracellular | 3.1.4.2, 3.1.4.46 | Kfla_0191 or Kfla_1288 or Kfla_1990 or Kfla_3595 or Kfla_4699 or Kfla_5994 or Kfla_6643 | -
Phosphatidylglycerol cholinephosphohydrolase | H2O + sn-glycerol 3-phosphate(2-) ⇌ H(+) + 1,2-diacyl-sn-glycerol + sn-glycerol 3-phosphate(2-) | intracellular | 3.1.4.3 | Kfla_2643 | -
Phosphatidylcholine cholinephosphohydrolase | H(+) + choline phosphate + 1,2-diacyl-sn-glycerol ⇌ a 1,2-diacyl-sn-glycero-3-phosphocholine + H2O | intracellular | 3.1.4.3 | Kfla_2643 or MetaCyc_GI0F_2671_MONOMER | -
CDP-diacylglycerol:choline O-phosphatidyltransferase | H(+) + a 1,2-diacyl-sn-glycero-3-phosphocholine + CMP ⇌ a CDP-diacylglycerol + choline | intracellular | 2.7.8.24 | Kfla_2262 | -
CTP:phosphatidate cytidyltransferase | H(+) + diphosphate(3-) + a CDP-diacylglycerol ⇌ H(+) + a 1,2-diacylglycerol-3-phosphate + CTP(3-) | intracellular | 2.7.7.41 | Kfla_4741 or MetaCyc_GI0F_4782_MONOMER | -
acyl-CoA:1-acyl-sn-glycerol-3-phosphate 2-O-acyltransferase | a 1,2-diacylglycerol-3-phosphate + CoA ⇌ 1-acyl-sn-glycerol 3-phosphate + acyl-CoA | intracellular | 2.3.1.51 | Kfla_2318 or Kfla_2829 or Kfla_3236 | -
acyl-CoA:sn-glycerol-3-phosphate 1-O-acyltransferase | CoA + 1-acyl-sn-glycerol 3-phosphate ⇌ acyl-CoA + sn-glycerol 3-phosphate(2-) | intracellular | 2.3.1.15 | - | -
sn-Glycerol-3-phosphate:NAD+ 2-oxidoreductase | H(+) + NADH(2-) + glycerone phosphate ⇌ sn-glycerol 3-phosphate(2-) + NAD(+) | intracellular | 1.1.1.261, 1.1.1.8, 1.1.1.94 | Kfla_4851 | -
sn-Glycerol-3-phosphate:NADP+ 2-oxidoreductase | H(+) + NADPH + glycerone phosphate ⇌ NADP(+) + sn-glycerol 3-phosphate(2-) | intracellular | 1.1.1.261, 1.1.1.94 | Kfla_4851 or MetaCyc_GI0F_4892_MONOMER | -
sn-Glycerol-3-phosphate:(acceptor) 2-oxidoreductase | H(+) + sn-glycerol 3-phosphate(2-) + FAD ⇌ H(+) + FADH2 + glycerone phosphate | intracellular | 1.1.5.3, 1.1.99.5 | Kfla_0024 or Kfla_3197 | -
CTP:sn-glycerol-3-phosphate cytidylyltransferase | H(+) + diphosphate(3-) + CDP-glycerol(2-) ⇌ H(+) + CTP(3-) + sn-glycerol 3-phosphate(2-) | intracellular | 2.7.7.39 | Kfla_2761 | -
sn-Glycero-3-phosphocholine glycerophosphohydrolase | H2O + L-alpha-glycerophosphocholine ⇌ H(+) + sn-glycerol 3-phosphate(2-) + choline | intracellular | 3.1.4.2, 3.1.4.46 | Kfla_0191 or Kfla_1288 or Kfla_1990 or Kfla_3595 or Kfla_4699 or Kfla_5994 or Kfla_6643 | -
Phosphatidylcholine phosphatidohydrolase | H(+) + a 1,2-diacylglycerol-3-phosphate + choline ⇌ a 1,2-diacyl-sn-glycero-3-phosphocholine + H2O | intracellular | 3.1.4.4 | - | -
Phosphatidylcholine 1-acylhydrolase | H(+) + 2-acylglycerophosphocholine + fatty acid anion ⇌ H(+) + a 1,2-diacyl-sn-glycero-3-phosphocholine + H2O | intracellular | 3.1.1.32 | - | -
Phosphatidylcholine 2-acylhydrolase | H(+) + fatty acid anion + 1-acylglycerophosphocholine ⇌ H(+) + a 1,2-diacyl-sn-glycero-3-phosphocholine + H2O | intracellular | 3.1.1.4 | - | -
CDP-diacylglycerol:sn-glycerol-3-phosphate 3-phosphatidyltransferase | H(+) + CMP + 3-(3-sn-phosphatidyl)-sn-glycerol 1-phosphate ⇌ a CDP-diacylglycerol + sn-glycerol 3-phosphate(2-) | intracellular | 2.7.8.5 | Kfla_2994 or Kfla_3168 or Kfla_3366 or MetaCyc_GI0F_3022_MONOMER | -
Phosphatidylglycerophosphate phosphohydrolase | H2O + 3-(3-sn-phosphatidyl)-sn-glycerol 1-phosphate ⇌ sn-glycerol 3-phosphate(2-) + phosphate | intracellular | 3.1.3.27 | - | -
ATP:1,2-diacylglycerol 3-phosphotransferase | H(+) + a 1,2-diacylglycerol-3-phosphate + ADP ⇌ ATP + 1,2-diacyl-sn-glycerol | intracellular | 2.7.1.107 | MetaCyc_GI0F_204_MONOMER or MetaCyc_GI0F_2800_MONOMER or MetaCyc_GI0F_5138_MONOMER | -
Phosphatidylethanolamine ethanolaminephosphohydrolase | H2O + sn-glycero-3-phosphoethanolamine zwitterion ⇌ phosphoethanolamine + 1,2-diacyl-sn-glycerol | intracellular | 3.1.4.3 | Kfla_2643 | -